Path2Models BMID000000142093: Tropane, piperidine and pyridine alkaloid biosynthesis
Organism: Escherichia coli O104:H4 (strain 2011C-3493)
4 reactions and 3 genes.
The model assigns no subsystems; reactions are grouped by the KEGG pathway of their KEGG reaction, so a group may be only a fragment of its pathway. Arrows are two-way because the pipeline did not curate directions.

1. L-Phenylalanine:2-oxoglutarate aminotransferase (MNXR32168_i), EC 2.6.1.1, 2.6.1.24, 2.6.1.42, 2.6.1.5, 2.6.1.57, 2.6.1.58, 2.6.1.60, 2.6.1.7, 2.6.1.9
   2-oxoglutarate + L-phenylalanine <-> keto-phenylpyruvate + L-glutamate  (intracellular)
   Genes: O3K_23585 or O3K_09310

2. L-phenylalanine:pyruvate aminotransferase (MNXR8072_i), EC 2.6.1.58
   pyruvate + L-phenylalanine <-> keto-phenylpyruvate + L-alanine zwitterion  (intracellular)
   Genes: O3K_09310 or O3K_23585

3. primary-amine oxidase (MNXR3833_i), EC 1.4.3.21, 1.4.3.6
   H(+) + NH4(+) + 1-methylpyrrolinium + hydrogen peroxide <-> H(+) + N-methylputrescinium(2+) + dioxygen  (intracellular)
   Genes: O3K_13540

4. primary-amine oxidase (MNXR16856_i), EC 1.4.3.21
   H(+) + H2O + dioxygen + cadaverine <-> H(+) + NH4(+) + hydrogen peroxide + 5-aminopentanal  (intracellular)
   Genes: O3K_13540